Peptide metabolism in Enterococcus faecium E1630
Subsystem of AGORA2 Enterococcus faecium E1630, a genome-scale metabolic model of Enterococcus faecium E1630, version 2.01. It holds 18 reactions and 3 genes.

reaction | equation | compartment | EC | gene rule | PMID
ALAASP1c: Hydrolysis of L-alanyl-L-aspartate | L-alanyl-L-aspartate + Water <=> L-alanine + L-aspartate | cytosol | 3.4.11.23 | OIU_RS16020 or OIU_RS15780 or OIU_RS17960 | -
ALAGLN1c: Hydrolysis of L-alanyl-L-glutamine | L-alanyl-L-glutamine + Water <=> L-alanine + L-glutamine | cytosol | 3.4.11.23 | OIU_RS16020 or OIU_RS15780 or OIU_RS17960 | -
ALAGLU1c: Hydrolysis of L-alanyl-L-glutamate | L-alanyl-L-glutamate + Water <=> L-alanine + L-glutamate | cytosol | 3.4.11.23 | OIU_RS16020 or OIU_RS15780 or OIU_RS17960 | -
ALAGLY1c: Hydrolysis of L-alanylglycine | L-alanylglycine + Water <=> L-alanine + Glycine | cytosol | 3.4.11.23 | OIU_RS16020 or OIU_RS15780 or OIU_RS17960 | -
ALAHIS1c: Hydrolysis of L-alanyl-L-histidine | L-alanyl-L-histidine + Water <=> L-alanine + L-histidine | cytosol | 3.4.11.23 | OIU_RS16020 or OIU_RS15780 or OIU_RS17960 | -
ALALEU1c: Hydrolysis of L-alanyl-L-leucine | L-alanyl-L-leucine + Water <=> L-alanine + L-leucine | cytosol | 3.4.11.23 | OIU_RS16020 or OIU_RS15780 or OIU_RS17960 | -
ALATHR1c: Hydrolysis of L-alanyl-L-threonine | L-alanyl-L-threonine + Water <=> L-alanine + L-threonine | cytosol | 3.4.11.23 | OIU_RS16020 or OIU_RS15780 or OIU_RS17960 | -
METALA1c: Hydrolysis of L-methionyl-L-alanine | Water + L-methionyl-L-alanine <=> L-alanine + L-methionine | cytosol | 3.4.11.23 | OIU_RS16020 or OIU_RS15780 or OIU_RS17960 | -
GLYMET1c: Hydrolysis of Glycyl-L-methionine | Glycyl-L-methionine + Water <=> Glycine + L-methionine | cytosol | 3.4.11.23 | OIU_RS16020 or OIU_RS15780 or OIU_RS17960 | -
GLYASN1c: Hydrolysis of Glycyl-L-asparagine | Glycyl-L-asparagine + Water <=> L-asparagine + Glycine | cytosol | 3.4.11.23 | OIU_RS16020 or OIU_RS15780 or OIU_RS17960 | -
GLYASP1c: Hydrolysis of Glycyl-L-aspartate | Glycyl-L-aspartate + Water <=> L-aspartate + Glycine | cytosol | 3.4.11.23 | OIU_RS16020 or OIU_RS15780 or OIU_RS17960 | -
GLYGLN1c: Hydrolysis of Glycyl-L-glutamine | Glycyl-L-glutamine + Water <=> L-glutamine + Glycine | cytosol | 3.4.11.23 | OIU_RS16020 or OIU_RS15780 or OIU_RS17960 | -
GLYGLU1c: Hydrolysis of Glycyl-L-glutamate | Glycyl-L-glutamate + Water <=> L-glutamate + Glycine | cytosol | 3.4.11.23 | OIU_RS16020 or OIU_RS15780 or OIU_RS17960 | -
GLYLEUHYDROc: Hydrolysis of Glycylleucine | Glycylleucine + Water <=> Glycine + L-leucine | cytosol | 3.4.11.2 | OIU_RS16020 or OIU_RS15780 or OIU_RS17960 | -
GLYPHEHYc: Hydrolysis of Glycylphenylalanine | Glycylphenylalanine + Water <=> Glycine + L-phenylalanine | cytosol | 3.4.11.2 | OIU_RS16020 or OIU_RS15780 or OIU_RS17960 | -
GLYPROPRO1c: Hydrolysis of Prolylglycine | Glycylproline + Water <=> Glycine + L-proline | cytosol | 3.4.13.18 | OIU_RS16020 or OIU_RS15780 or OIU_RS17960 | -
GLYTYR1c: Hydrolysis of Glycyl-L-tyrosine | Glycyl-L-tyrosine + Water <=> Glycine + L-tyrosine | cytosol | 3.4.11.23 | OIU_RS16020 or OIU_RS15780 or OIU_RS17960 | -
AMPTASEGC: Gly-Cys aminopeptidase | Gly-Cys + Water => L-cysteine + Glycine | cytosol | - | OIU_RS16020 or OIU_RS15780 or OIU_RS17960 | -

Genes: OIU_RS16020, OIU_RS15780, OIU_RS17960